One subsystem of KBase model GCF_000330885.1, a genome-scale metabolic model of Rhizobium tropici CIAT 899: 6 reactions and 15 genes.
The model file names no subsystems; reactions are grouped by the subsystem or pathway that their identifiers have in BiGG, VMH, KEGG or MetaCyc, so a group may be only a fragment of its pathway.

1. gamma-L-Glutamyl-L-cysteine:glycine ligase (ADP-forming), EC 6.3.2.3
   ATP + Glycine + gamma-Glutamylcysteine => ADP + Phosphate + GSH + H+  (cytosol)
   Genes: RTCIAT899_RS01980

2. Glutathione:hydrogen-peroxide oxidoreductase, EC 1.11.1.9
   H2O2 + 2 GSH => 2 H2O + Oxidized glutathione  (cytosol)
   Genes: RTCIAT899_RS25045

3. glutathione:NADP+ oxidoreductase, EC 1.6.4.2, 1.8.1.7
   NADP + 2 GSH <=> NADPH + H+ + Oxidized glutathione  (cytosol)
   Genes: RTCIAT899_RS10060

4. glutathione gamma-glutamylaminopeptidase, EC 2.3.2.2, 3.4.19.13
   H2O + GSH <=> L-Glutamate + Cys-Gly  (cytosol)
   Genes: RTCIAT899_RS28505 and RTCIAT899_RS23435 and RTCIAT899_RS23580 and RTCIAT899_RS14220 and RTCIAT899_RS25170

5. L-Glutamate:L-cysteine gamma-ligase (ADP-forming), EC 6.3.2.2
   ATP + L-Glutamate + L-Cysteine => ADP + Phosphate + H+ + gamma-Glutamylcysteine  (cytosol)
   Genes: RTCIAT899_RS03775

6. L-cysteinylglycine dipeptidase, EC 3.4.11.1, 3.4.11.2, 3.4.11.23
   H2O + Cys-Gly <=> Glycine + L-Cysteine  (cytosol)
   Genes: (RTCIAT899_RS07975 and RTCIAT899_RS13005) or RTCIAT899_RS06140 or RTCIAT899_RS21275 or RTCIAT899_RS05470 or RTCIAT899_RS01390

Subsystem: Glutathione metabolism